Ubiquinone and other terpenoid-quinone biosynthesis in Lactiplantibacillus plantarum
Subsystem of Lactobacillus plantarum strain RI-266 (Tjmoutinho/Lactobacillus), a genome-scale metabolic model of Lactiplantibacillus plantarum. It holds 7 reactions and 8 genes.
The model file names no subsystems; reactions are grouped by the subsystem or pathway that their identifiers have in BiGG, VMH, KEGG or MetaCyc, so a group may be only a fragment of its pathway.

1. L-Tyrosine:2-oxoglutarate aminotransferase (rxn00527_c), EC 2.6.1.1, 2.6.1.5, 2.6.1.57
   2-Oxoglutarate + L-Tyrosine ⇌ L-Glutamate + p-hydroxyphenylpyruvate  (cytosol)
   Genes: (1590_._371_._peg_._1532 or 1590_._371_._peg_._173 or 1590_._371_._peg_._2249 or 1590_._371_._peg_._2250 or 1590_._371_._peg_._2439 or 1590_._371_._peg_._3040 or 1590_._371_._peg_._3042) or 1590_._371_._peg_._634

2. rxn03397_c, EC 2.1.1.201
   S-Adenosyl-L-methionine + 2-Octaprenyl-6-methoxy-1,4-benzoquinone → S-Adenosyl-homocysteine + H+ + 2-Octaprenyl-3-methyl-6-methoxy-1,4-benzoquinone  (cytosol)

3. 2-Octaprenyl-3-methyl-6-methoxy-1,4-benzoquinone ,NADPH2:oxygen oxidoreductase (rxn04139_c), EC 1.14.13.-
   NADPH + O2 + H+ + 2-Octaprenyl-3-methyl-6-methoxy-1,4-benzoquinone → H2O + NADP + 2-Octaprenyl-3-methyl-5-hydroxy-6-methoxy-1,4-benzoquinone  (cytosol)

4. 3-demethylubiquinone-9 3-o-methyltransferase (rxn11946_c), EC 2.1.1.64
   S-Adenosyl-L-methionine + 2-Octaprenyl-3-methyl-5-hydroxy-6-methoxy-1,4-benzoquinone → S-Adenosyl-homocysteine + H+ + Ubiquinone-8  (cytosol)

5. all-trans-octaprenyl-diphosphate:4-hydroxybenzoate 3-octaprenyltransferase (rxn03893_c), EC 2.5.1.-, 2.5.1.39
   4-Hydroxybenzoate + Farnesylfarnesylgeraniol → PPi + H+ + 3-Octaprenyl-4-hydroxybenzoate  (cytosol)

6. 3-octaprenyl-4-hydroxybenzoate carboxy-lyase (rxn03393_c), EC 4.1.1.-
   H+ + 3-Octaprenyl-4-hydroxybenzoate → CO2 + 2-Octaprenylphenol  (cytosol)

7. S-adenosyl-L-methionine:3-(all-trans-octaprenyl)benzene-1,2-diol 2-O-methyltransferase (rxn03395_c), EC 2.1.1.222
   S-Adenosyl-L-methionine + 2-Octaprenyl-6-hydroxyphenol → S-Adenosyl-homocysteine + H+ + 2-Octaprenyl-6-methoxyphenol  (cytosol)